One subsystem of 856.21 (emmamglass/PATHGENN), a genome-scale metabolic model of Fusobacterium varium: 8 reactions and 11 genes.
The model file names no subsystems; reactions are grouped by the subsystem or pathway that their identifiers have in BiGG, VMH, KEGG or MetaCyc, so a group may be only a fragment of its pathway.
Gene identifiers with a prefix, such as salq:SYNTR_1647, appear to be sequence matches in KEGG and can belong to other species.

1. rxn02527, EC 1.1.1.-
   Butanal + NADH + H+ <=> n-Butanol + NAD  (cytosol)
   Genes: salq:SYNTR_1647 or fva:FV113G1_16830

2. ENZRXN-201-RXN, EC 1.1.1.-
   NADPH + H+ + Butanal <=> NADP + n-Butanol  (cytosol)
   Genes: salq:SYNTR_1647 or fva:FV113G1_16830

3. butanal dehydrogenase, EC 1.2.1.10, 1.2.1.57, 1.2.1.87
   NAD + CoA + Butanal <=> NADH + H+ + Butyryl-CoA  (cytosol)
   Genes: cno:NT01CX_0488

4. Butanoyl-Coa:Phosphate Butanoyltransferase, EC 2.3.1.19
   Phosphate + Butyryl-CoA <=> Butanoylphosphate + CoA  (cytosol)
   Genes: ddf:DEFDS_1240

5. Butanoyl-CoA:acetate CoA-transferase, EC 2.8.3.8
   Acetate + Butyryl-CoA <=> Butyrate + Acetyl-CoA  (cytosol)
   Genes: fva:FV113G1_05330 or fva:FV113G1_05320

6. RXN-8889, EC 2.8.3.-
   4-Hydroxybutanoate + Acetyl-CoA <=> 4-Hydroxybutyryl-CoA + Acetate  (cytosol)
   Genes: arf:AR1Y2_2846 or ful:C4N20_16040

7. (E)-Glutaconate CoA-transferase, EC 2.8.3.12
   (S)-2-Hydroxyglutarate + Acetyl-CoA <=> 2-Hydroxyglutaryl-CoA + Acetate  (cytosol)
   Genes: fnf:BSQ88_06955 or fnf:BSQ88_06960

8. Vinylacetyl-CoA delta3-delta2-isomerase, EC 5.3.3.3
   3-Butenoyl-CoA <=> Crotonyl-CoA  (cytosol)
   Genes: fva:FV113G1_21520

Subsystem: Butanoate metabolism